One subsystem of SRR9205712.asm1 (Gibbons-Lab/2021_microbiome_course_data), a genome-scale metabolic model of an organism or community that the file does not name: 14 reactions and 11 genes.
The model file names no subsystems; reactions are grouped by the subsystem or pathway that their identifiers have in BiGG, VMH, KEGG or MetaCyc, so a group may be only a fragment of its pathway.

1. Agmatine deaminase, EC 3.5.3.12
   Agmatine + H2O -> N-Carbamoylputrescine + Ammonium  (cytosol)
   Genes: k141_112_23
   Rhea 18037, 18038; KEGG R01416; MetaNetX MNXR95529

2. N-carbamoylputrescine amidohydrolase
   N-Carbamoylputrescine + 2 H2O + H+ -> Bicarbonate + Ammonium + Putrescine  (cytosol)
   Genes: k141_112_24
   MetaNetX MNXR96483

3. Allantoinase, EC 3.5.2.5
   Allantoin + H2O -> Allantoate + H+  (cytosol)
   Genes: k141_77_160 or k141_87_46
   Rhea 30819, 30820; MetaNetX MNXR95769

4. Glycine cleavage system, cytosol, EC 1.4.4.2, 1.8.1.4, 2.1.2.10
   CO2 + 5,10-Methylenetetrahydrofolate + NADH + Ammonium -> Glycine + NAD+ + 5,6,7,8-Tetrahydrofolate  (cytosol)
   Genes: k141_41_99
   Rhea 27758, 27759; KEGG R01221; MetaNetX MNXR100330

5. NADH:flavorubredoxin oxidoreductase, EC 1.7.1.14
   H+ + NADH + 2 Nitric oxide -> H2O + Nitrous oxide + NAD+  (cytosol)
   Genes: k141_35_216
   Rhea 29607, 29608; KEGG R02492; MetaNetX MNXR101954

6. Nitrous oxide reductase (nadh), EC 1.7.99.6
   H+ + Nitrous oxide + NADH -> H2O + Nitrogen + NAD+  (cytosol)
   Genes: k141_20_86
   MetaNetX MNXR101796

7. Nitrite Reductase (NADPH), EC 1.7.1.4
   5 H+ + 3 NADPH + Nitrite -> 2 H2O + 3 NADP+ + Ammonium  (cytosol)
   Genes: k141_3_28
   Rhea 24632, 24633; KEGG R00789; MetaNetX MNXR102063

8. Nitrite Reductase (Ubiquinole-8, periplasm)
   2 H+ [periplasm] + Nitrite [periplasm] + 3 Ubiquinol-8 [cytosol] -> 2 H2O [periplasm] + Ammonium [periplasm] + 3 Ubiquinone-8 [cytosol]
   Genes: k141_5_65
   Rhea 29155, 29156; MetaNetX MNXR102064

9. Nitrite Reductase (Menaquinole-8, periplasm)
   2 H+ [periplasm] + 3 Menaquinol 8 [cytosol] + Nitrite [periplasm] -> 2 H2O [periplasm] + 3 Menaquinone 8 [cytosol] + Ammonium [periplasm]
   Genes: k141_5_65
   Rhea 29163, 29164; MetaNetX MNXR102065

10. Nitrite reductase (NADH)
   4 H+ + 3 NADH + Nitrite -> H2O + 3 NAD+ + Ammonium hydroxide  (cytosol)
   Genes: k141_3_28
   MetaNetX MNXR102068

11. Nitrite reductase (NADPH), EC 1.7.1.4
   4 H+ + 3 NADPH + Nitrite -> H2O + 3 NADP+ + Ammonium hydroxide  (cytosol)
   Genes: k141_3_28
   MetaNetX MNXR102069

12. Ureidoglycolate hydrolase, EC 3.5.1.116, 3.5.3.19
   H2O + 2 H+ + (-)-Ureidoglycolate -> CO2 + Glyoxylate + 2 Ammonium  (cytosol)
   Rhea 19809, 19810; KEGG R00469; MetaNetX MNXR105091

13. Glutamate dehydrogenase (NAD), EC 1.4.1.2, 1.4.1.3, 1.4.1.4
   L-Glutamate + H2O + NAD+ <-> 2-Oxoglutarate + 2 H+ + NADH + Ammonia  (cytosol)
   Genes: k141_57_55
   Rhea 15133, 15134; KEGG R00243; MetaNetX MNXR100085

14. L-glutamate ferredoxin oxidoreductase, EC 1.4.7.1
   2-Oxoglutarate + 2 Reduced ferredoxin + L-Glutamine + 2 H+ -> 2 Oxidized ferredoxin + 2 L-Glutamate  (cytosol)
   Genes: k141_68_110
   KEGG R00021; MetaNetX MNXR100245

Genes: k141_112_23, k141_77_160, k141_87_46, k141_112_24, k141_57_55, k141_68_110, k141_41_99, k141_20_86, k141_35_216, k141_3_28, k141_5_65

Subsystem: Nitrogen metabolism